1340842.3 (emmamglass/PATHGENN): Glutathione metabolism
Organism: Campylobacter jejuni subsp. jejuni str. RM3420
9 reactions and 7 genes.
The model file names no subsystems; reactions are grouped by the subsystem or pathway that their identifiers have in BiGG, VMH, KEGG or MetaCyc, so a group may be only a fragment of its pathway.
The model names genes by KEGG entries, such as cjm:CJM1_0038. These are probably homologs, not this organism's own genes.

1. (5-Glutamyl)-peptide:amino-acid 5-glutamyltransferase (rxn11997_c), EC 2.3.2.2
   R-S-Glutathione + H2O <-> R-S-Cysteinylglycine + L-Glutamate  (cytosol)
   Genes: ccol:BN865_04090c or cjm:CJM1_0038

2. Glutathione Gamma-Glutamylaminopeptidase (rxn33431_c), EC 2.3.2.2, 3.4.19.13
   H2O + GSH <-> L-Glutamate + Cys-Gly  (cytosol)
   Genes: ccol:BN865_04090c or cjm:CJM1_0038

3. 5-OXOPROLINASE-(ATP-HYDROLYSING)-RXN (rxn30590_c), EC 3.5.2.9
   5-Oxoproline + 2 H2O + ATP <-> ADP + Phosphate + L-Glutamate + H+  (cytosol)
   Genes: pls:VT03_29825

4. Glutathione:L-Amino-Acid 5-Glutamyltransferase (rxn05952_c), EC 2.3.2.2
   L-Amino acid + GSH <-> (5-L-Glutamyl)-L-amino acid + Cys-Gly  (cytosol)
   Genes: ccol:BN865_04090c or cjm:CJM1_0038

5. L-cysteinylglycine dipeptidase (rxn32991_c), EC 3.4.11.1, 3.4.11.2, 3.4.11.23
   H2O + Cys-Gly <-> Glycine + L-Cysteine  (cytosol)
   Genes: cjj:CJJ81176_0936 or cjj:CJJ81176_0999

6. Cytosol Aminopeptidase (rxn31689_c), EC 3.4.11.1, 3.4.11.2, 3.4.11.23
   H2O + R-S-Cysteinylglycine <-> R-S-Alanine + Glycine  (cytosol)
   Genes: cjj:CJJ81176_0936 or cjj:CJJ81176_0999

7. Isocitrate Dehydrogenase (Nadp+) (rxn33806_c), EC 1.1.1.42
   NADP + Isocitrate -> NADPH + CO2 + 2-Oxoglutarate  (cytosol)
   Genes: cjj:CJJ81176_0556

8. gamma-L-Glutamyl-L-cysteinyl-glycine:spermidine ligase (ADP-forming) (rxn01403_c), EC 6.3.1.8, 6.3.1.9
   GSH + Spermidine + ATP -> Glutathionylspermidine + ADP + Phosphate + H+  (cytosol)
   Genes: hpit:NCTC13334_00926

9. gamma-L-Glutamyl-L-cysteinyl-glycine:spermidine amidase (rxn01404_c), EC 3.5.1.-, 3.5.1.78
   H2O + Glutathionylspermidine <-> GSH + Spermidine  (cytosol)
   Genes: hpit:NCTC13334_00926